# Cardiolipin Biosynthesis CL(16:0/20:4(5Z,8Z,11Z,14Z)/22:6(4Z,7Z,10Z,13Z,16Z,19Z)/16:0) (SMP0092813, PW093834)

Organism: Rattus norvegicus
Category: Metabolic

## Summary
Cardiolipin (CL) is an important component of the inner mitochondrial membrane where it constitutes about 20% of the total lipid composition. It is essential for the optimal function of numerous enzymes that are involved in mitochondrial energy metabolism (Wikipedia). Cardiolipin biosynthesis occurs mainly in the mitochondria, but there also exists an alternative synthesis route for CDP-diacylglycerol that takes place in the endoplasmic reticulum. This second route may supplement this pathway. All membrane-localized enzymes are coloured dark green in the image. First, dihydroxyacetone phosphate (or glycerone phosphate) from glycolysis is used by the cytosolic enzyme glycerol-3-phosphate dehydrogenase [NAD(+)] to synthesize sn-glycerol 3-phosphate. Second, the mitochondrial outer membrane enzyme glycerol-3-phosphate acyltransferase esterifies an acyl-group to the sn-1 position of sn-glycerol 3-phosphate to form 1-acyl-sn-glycerol 3-phosphate (lysophosphatidic acid or LPA). Third, the enzyme 1-acyl-sn-glycerol-3-phosphate acyltransferase converts LPA into phosphatidic acid (PA or 1,2-diacyl-sn-glycerol 3-phosphate) by esterifying an acyl-group to the sn-2 position of the glycerol backbone. PA is then transferred to the inner mitochondrial membrane to continue cardiolipin synthesis. Fourth, magnesium-dependent phosphatidate cytidylyltransferase catalyzes the conversion of PA into CDP-diacylglycerol. Fifth, CDP-diacylglycerol--glycerol-3-phosphate 3-phosphatidyltransferase synthesizes phosphatidylglycerophosphate (PGP). Sixth, phosphatidylglycerophosphatase and protein-tyrosine phosphatase dephosphorylates PGP to form phosphatidylglycerol (PG). Last, cardiolipin synthase catalyzes the synthesis of cardiolipin by transferring a phosphatidyl group from a second CDP-diacylglycerol to PG. It requires a divalent metal cation cofactor.

## Proteins
Phosphatidate cytidylyltransferase (Cds2, G3V8W2); Phosphatidylglycerophosphatase and protein-tyrosine phosphatase 1 (Ptpmt1, G3V7B6); CDP-diacylglycerol--glycerol-3-phosphate 3-phosphatidyltransferase (Pgs1, D4A5W8); Cardiolipin synthase (CMP-forming) (Crls1, Q5U2V5); Glycerol-3-phosphate dehydrogenase [NAD(+)] (Gpd1l, D3ZAP9); Glycerol-3-phosphate acyltransferase 2, mitochondrial (Gpat2, D3ZI76); 1-acylglycerol-3-phosphate O-acyltransferase 1

## Metabolites
Arachidonyl-CoA; CDP-DG(16:0/20:4(5Z,8Z,11Z,14Z)); CDP-DG(22:6(4Z,7Z,10Z,13Z,16Z,19Z)/16:0); CL(16:0/20:4(5Z,8Z,11Z,14Z)/22:6(4Z,7Z,10Z,13Z,16Z,19Z)/16:0); Coenzyme A; Cytidine monophosphate; Cytidine triphosphate; Dihydroxyacetone phosphate; Glycerol 3-phosphate; Hydrogen Ion; LPA(16:0/0:0); NAD; NADH; PA(16:0/20:4(5Z,8Z,11Z,14Z)); PG(16:0/20:4(5Z,8Z,11Z,14Z)); PGP(16:0/20:4(5Z,8Z,11Z,14Z)); Palmityl-CoA; Phosphate; Pyrophosphate; Water

## Reactions
1. NADH + Dihydroxyacetone phosphate + Hydrogen Ion => NAD + Glycerol 3-phosphate; catalyst: Glycerol-3-phosphate dehydrogenase [NAD(+)], cytoplasmic (Gpd1l)
2. Palmityl-CoA + Glycerol 3-phosphate => Coenzyme A + LPA(16:0/0:0); catalyst: Glycerol-3-phosphate acyltransferase 2, mitochondrial (Gpat2)
3. Arachidonyl-CoA + LPA(16:0/0:0) => Coenzyme A + PA(16:0/20:4(5Z,8Z,11Z,14Z)); catalyst: 1-acylglycerol-3-phosphate O-acyltransferase 1
4. Transport: PA(16:0/20:4(5Z,8Z,11Z,14Z)) [Mitochondrial Outer Membrane] => PA(16:0/20:4(5Z,8Z,11Z,14Z)) [Mitochondrial Inner Membrane]
5. Cytidine triphosphate + PA(16:0/20:4(5Z,8Z,11Z,14Z)) => CDP-DG(16:0/20:4(5Z,8Z,11Z,14Z)) + Pyrophosphate; catalyst: Phosphatidate cytidylyltransferase (Cds2); EC 2.7.7.41
6. CDP-DG(16:0/20:4(5Z,8Z,11Z,14Z)) + Glycerol 3-phosphate => Cytidine monophosphate + PGP(16:0/20:4(5Z,8Z,11Z,14Z)); catalyst: CDP-diacylglycerol--glycerol-3-phosphate 3-phosphatidyltransferase (Pgs1); EC 2.7.8.5
7. Water + PGP(16:0/20:4(5Z,8Z,11Z,14Z)) => PG(16:0/20:4(5Z,8Z,11Z,14Z)) + Phosphate; catalyst: Phosphatidylglycerophosphatase and protein-tyrosine phosphatase 1 (Ptpmt1)
8. PG(16:0/20:4(5Z,8Z,11Z,14Z)) + CDP-DG(22:6(4Z,7Z,10Z,13Z,16Z,19Z)/16:0) => Cytidine monophosphate + CL(16:0/20:4(5Z,8Z,11Z,14Z)/22:6(4Z,7Z,10Z,13Z,16Z,19Z)/16:0); catalyst: Cardiolipin synthase (CMP-forming) (Crls1)

## Linked pathways
Glycolysis via Dihydroxyacetone phosphate